One subsystem of 657317.3 (emmamglass/PATHGENN), a genome-scale metabolic model of Agathobacter rectalis M104/1: 4 reactions and 11 genes.
The model file names no subsystems; reactions are grouped by the subsystem or pathway that their identifiers have in BiGG, VMH, KEGG or MetaCyc, so a group may be only a fragment of its pathway.
Identifiers like vir:X953_15095 are KEGG genes, often of other species, which seem to stand in for this genome's matching genes.

1. Sulfatide sulfohydrolase, EC 3.1.6.1, 3.1.6.8
   Sulfatide + H2O <-> Cerebroside + Sulfate + H+  (cytosol)
   Genes: vir:X953_15095

2. Digalactosylceramide galactohydrolase, EC 3.2.1.22
   Digalactosylceramide + H2O <-> beta D-Galactose + Cerebroside  (cytosol)
   Genes: era:ERE_24710

3. Acylneuraminyl hydrolase, EC 3.2.1.18
   Cerebroside + 5-acetamido-3,5-dideoxy-D-glycero-beta-D-galacto-non-2-ulopyranosonate <-> GM4 + H2O  (cytosol)
   Genes: seq:SZO_05310 or dfe:Dfer_3517

4. R06099, EC 3.2.1.23
   LacCer + H2O <-> Glucocerebroside + alpha-D-Galactose  (cytosol)
   Genes: lacs:H4075_15315 or era:ERE_31830 or fmg:HYN48_03960 or era:ERE_31700 or era:ERE_00680 or era:ERE_17840 or era:ERE_31690

Genes: vir:X953_15095, era:ERE_24710, lacs:H4075_15315, era:ERE_31830, fmg:HYN48_03960, era:ERE_31700, era:ERE_00680, era:ERE_17840, era:ERE_31690, seq:SZO_05310, dfe:Dfer_3517

Subsystem: Sphingolipid metabolism